One subsystem of AGORA2 Streptococcus agalactiae GB00018, a genome-scale metabolic model of Streptococcus agalactiae GB00018, version 2.01: 9 reactions and 17 genes.

reaction | equation | compartment | EC | gene rule | PMID
2-Hydroxybutyrate:NAD+ Oxidoreductase | 2-Hydroxybutyrate + NAD+ ⇌ 2-Oxobutanoate + H+ + NADH | cytosol | 1.1.1.27 | SAG0304_RS117525 or QOR44_RS04470 [WP_000127487.1] or WP_000197052.1 or SAG0304_RS111115 | -
2-Oxobutanoate formate lyase | 2-Oxobutanoate + CoA → Formate + Propanoyl-CoA | cytosol | 2.3.1.54 | SAG0304_RS117290 or SAG0304_RS115030 | -
Phosphate acetyltransferase | phosphate + Propanoyl-CoA → CoA + Propanoyl phosphate | cytosol | 2.3.1.8 | SAG0304_RS110390 or WP_032455489.1 | -
Propionate kinase | ADP + Propanoyl phosphate ⇌ ATP + Propionate | cytosol | 2.7.2.1 | SAG0304_RS118545 or WP_000047535.1 | -
S 2 Methyl 3 oxopropanoyl CoA pyruvate carboxyltransferase | (S)-methylmalonyl-CoA(5-) + Pyruvate ⇌ Oxaloacetate + Propanoyl-CoA | cytosol | - | SAG0304_RS110610 or WP_001016474.1 | -
Malonyl CoA pyruvate carboxytransferase | Malonyl-CoA + Pyruvate ⇌ Acetyl-CoA + Oxaloacetate | cytosol | - | SAG0304_RS110610 or WP_001016474.1 | -
Acetoacetyl Coenzyme A:Acetate Coa-Transferase | Acetoacetate + ATP + CoA → Acetoacetyl-CoA + AMP + Diphosphate | cytosol | 6.2.1.16 | unknown gene and (SAG0304_RS118150 or WP_000894041.1) | -
ATP:branched-chain-fatty-acid 1-phosphotransferase | ATP + H+ + Isobutyrate, 2-Methylpropanoate ⇌ 2-Methylpropanoyl phosphate + ADP | cytosol | - | WP_000869694.1 | -
3-Oxopropanoate:NADP+ oxidoreductase (decarboxylating, CoA-acetylating) | CoA + 3-oxopropanoate + NADP+ ⇌ H+ + Malonyl-CoA + NADPH | cytosol | - | WP_000542452.1 or SAG0304_RS110575 | -

Subsystem: Propanoate metabolism